Tyrosine, Tryptophan, and Phenylalanine Metabolism in an organism or community that the file does not name
Subsystem of SRR9206030.asm1 (Gibbons-Lab/2021_microbiome_course_data), a genome-scale metabolic model of an organism or community that the file does not name. It holds 21 reactions and 28 genes.
The model file names no subsystems; reactions are grouped by the subsystem or pathway that their identifiers have in BiGG, VMH, KEGG or MetaCyc, so a group may be only a fragment of its pathway.

1. 3-deoxy-D-arabino-heptulosonate 7-phosphate synthetase (DDPA), EC 2.5.1.54
   D-Erythrose 4-phosphate + H2O + Phosphoenolpyruvate → 2-Dehydro-3-deoxy-D-arabino-heptonate 7-phosphate + Phosphate  (cytosol)
   Genes: k141_31_56

2. 3-dehydroquinate synthase (DHQS), EC 4.2.3.4
   2-Dehydro-3-deoxy-D-arabino-heptonate 7-phosphate → 3-Dehydroquinate + Phosphate  (cytosol)
   Genes: k141_27_122 or k141_74_248

3. 3-dehydroquinate dehydratase, irreversible (DHQTi), EC 4.2.1.10
   3-Dehydroquinate → 3-Dehydroshikimate + H2O  (cytosol)
   Genes: k141_27_122 or k141_28_121 or k141_32_76

4. Shikimate dehydrogenase (SHK3Dr), EC 1.1.1.25, 1.1.1.282
   3-Dehydroshikimate + H+ + NADPH ⇌ NADP+ + Shikimate  (cytosol)
   Genes: k141_27_122 or k141_98_126

5. Shikimate kinase (SHKK), EC 2.7.1.71
   ATP + Shikimate → ADP + H+ + Shikimate 5-phosphate  (cytosol)
   Genes: k141_120_84 or k141_27_122 or k141_74_248

6. 3-phosphoshikimate 1-carboxyvinyltransferase (PSCVT), EC 2.5.1.19
   Phosphoenolpyruvate + Shikimate 5-phosphate ⇌ 5-O-(1-Carboxyvinyl)-3-phosphoshikimate + Phosphate  (cytosol)
   Genes: k141_27_122

7. Chorismate synthase (CHORS), EC 4.2.3.5
   5-O-(1-Carboxyvinyl)-3-phosphoshikimate → Chorismate + Phosphate  (cytosol)
   Genes: k141_26_97

8. Anthranilate synthase (ANS), EC 4.1.3.27
   Chorismate + L-Glutamine → Anthranilate + L-Glutamate + H+ + Pyruvate  (cytosol)
   Genes: k141_94_100 or k141_94_99 or (k141_94_100 and k141_94_98) or (k141_94_100 and k141_94_99)

9. Anthranilate phosphoribosyltransferase (ANPRT), EC 2.4.2.18
   Anthranilate + 5-Phospho-alpha-D-ribose 1-diphosphate → Diphosphate + N-(5-Phospho-D-ribosyl)anthranilate  (cytosol)
   Genes: k141_94_100 or k141_94_98 or k141_94_99

10. Phosphoribosylanthranilate isomerase (irreversible) (PRAIi), EC 5.3.1.24
   N-(5-Phospho-D-ribosyl)anthranilate → 1-(2-Carboxyphenylamino)-1-deoxy-D-ribulose 5-phosphate  (cytosol)
   Genes: k141_112_140 or k141_94_96 or k141_94_97

11. Indole-3-glycerol-phosphate synthase (IGPS), EC 4.1.1.48
   1-(2-Carboxyphenylamino)-1-deoxy-D-ribulose 5-phosphate + H+ → C'-(3-Indolyl)-glycerol 3-phosphate + CO2 + H2O  (cytosol)
   Genes: k141_94_96 or k141_94_97 or k141_94_99

12. Tryptophan synthase (indoleglycerol phosphate) (TRPS1), EC 4.2.1.20
   C'-(3-Indolyl)-glycerol 3-phosphate + L-Serine → Glyceraldehyde 3-phosphate + H2O + L-Tryptophan  (cytosol)
   Genes: k141_94_101 or k141_94_95 or (k141_28_43 and k141_94_95) or (k141_94_101 and k141_94_95) or (k141_28_43 and k141_94_101 and k141_94_95)

13. Tryptophanase (L-tryptophan) (TRPAS2), EC 4.1.99.1
   H2O + L-Tryptophan ⇌ Indole + Ammonium + Pyruvate  (cytosol)
   Genes: k141_34_83

14. Tryptophan synthase (indole) (TRPS2), EC 4.2.1.122, 4.2.1.20
   Indole + L-Serine → H2O + L-Tryptophan  (cytosol)
   Genes: k141_28_43 or k141_94_101 or (k141_94_101 and k141_94_95)

15. Tryptophan synthase (indoleglycerol phosphate) (TRPS3), EC 4.1.2.8, 4.2.1.20
   C'-(3-Indolyl)-glycerol 3-phosphate → Glyceraldehyde 3-phosphate + Indole  (cytosol)
   Genes: k141_94_101 or k141_94_95 or (k141_94_101 and k141_94_95)

16. Phenylalanine transaminase (PHETA1), EC 2.6.1.1, 2.6.1.5, 2.6.1.57, 2.6.1.9
   2-Oxoglutarate + L-Phenylalanine ⇌ L-Glutamate + Phenylpyruvate  (cytosol)
   Genes: k141_120_60 or k141_121_94 or k141_27_242 or k141_31_57 or k141_34_70 or k141_59_25 or k141_73_92 or (k141_120_60 and k141_94_116)

17. Tyrosine transaminase (TYRTA), EC 2.6.1.1, 2.6.1.5, 2.6.1.57, 2.6.1.9
   2-Oxoglutarate + L-Tyrosine ⇌ 3-(4-Hydroxyphenyl)pyruvate + L-Glutamate  (cytosol)
   Genes: k141_120_60 or k141_121_94 or k141_31_57 or k141_34_70 or k141_59_25 or k141_73_92 or (k141_120_60 and k141_94_116)

18. Tyrosine transaminase  irreversible (TYRTAi), EC 2.6.1.1, 2.6.1.5, 2.6.1.57, 2.6.1.9
   3-(4-Hydroxyphenyl)pyruvate + L-Glutamate → 2-Oxoglutarate + L-Tyrosine  (cytosol)
   Genes: k141_121_94 or k141_27_242 or k141_59_25

19. Chorismate mutase (CHORM), EC 5.4.99.5
   Chorismate → Prephenate  (cytosol)
   Genes: k141_31_55 or k141_31_56 or k141_31_58

20. Prephenate dehydrogenase (PPND), EC 1.3.1.12
   NAD+ + Prephenate → 3-(4-Hydroxyphenyl)pyruvate + CO2 + NADH  (cytosol)
   Genes: k141_31_55

21. Prephenate dehydratase (PPNDH), EC 4.2.1.51, 4.2.1.91
   H+ + Prephenate → CO2 + H2O + Phenylpyruvate  (cytosol)
   Genes: k141_31_58

Genes: k141_94_100, k141_94_98, k141_94_99, k141_31_55, k141_31_56, k141_31_58, k141_26_97, k141_27_122, k141_74_248, k141_28_121, k141_32_76, k141_94_96, k141_94_97, k141_120_60, k141_121_94, k141_27_242, k141_31_57, k141_34_70, k141_59_25, k141_73_92, k141_94_116, k141_112_140, k141_98_126, k141_120_84, k141_34_83, k141_94_101, k141_94_95, k141_28_43